A KEGG organism pathway
Organism: Rathayibacter toxicus 70137 (Prokaryotes > Bacteria > Actinomycetota > Rathayibacter)
Genes are placed on KEGG's reference pathway by orthology. The organism may not use every step.

[Reactions]
* L-Leucine <=> 4-Methyl-2-oxopentanoate. L-Leucine + 2-Oxoglutarate <=> 4-Methyl-2-oxopentanoate + L-Glutamate (R01090, EC 2.6.1.42). Catalysed by branched-chain amino acid aminotransferase: TI83_04195.
* 4-Methyl-2-oxopentanoate + Thiamin diphosphate => 3-Methyl-1-hydroxybutyl-ThPP. 4-Methyl-2-oxopentanoate + Thiamin diphosphate <=> 3-Methyl-1-hydroxybutyl-ThPP + CO2 (R07601, EC 1.2.4.4). Catalysed by 2-oxoisovalerate dehydrogenase E1 component subunit alpha: TI83_01585; 2-oxoisovalerate dehydrogenase E1 component subunit beta: TI83_04745, TI83_01590.
* 3-Methyl-1-hydroxybutyl-ThPP + Enzyme N6-(lipoyl)lysine <=> [Dihydrolipoyllysine-residue (2-methylpropanoyl)transferase] S-(3-methylbutanoyl)dihydrolipoyllysine + Thiamin diphosphate (R07602, EC 1.2.4.4). Catalysed by 2-oxoisovalerate dehydrogenase E1 component subunit alpha: TI83_01585; 2-oxoisovalerate dehydrogenase E1 component subunit beta: TI83_04745, TI83_01590.
* [Dihydrolipoyllysine-residue (2-methylpropanoyl)transferase] S-(3-methylbutanoyl)dihydrolipoyllysine => 3-Methylbutanoyl-CoA + Enzyme N6-(dihydrolipoyl)lysine. 3-Methylbutanoyl-CoA + Enzyme N6-(dihydrolipoyl)lysine <=> CoA + [Dihydrolipoyllysine-residue (2-methylpropanoyl)transferase] S-(3-methylbutanoyl)dihydrolipoyllysine (R04097, EC 2.3.1.168). Catalysed by 2-oxoisovalerate dehydrogenase E2 component (dihydrolipoyl transacylase): TI83_01595.
* Enzyme N6-(dihydrolipoyl)lysine => Enzyme N6-(lipoyl)lysine. Enzyme N6-(dihydrolipoyl)lysine + NAD+ <=> Enzyme N6-(lipoyl)lysine + NADH + H+ (R07618, EC 1.8.1.4). Catalysed by dihydrolipoyl dehydrogenase: TI83_00490.
* Propanoyl-CoA => (S)-Methylmalonyl-CoA. ATP + Propanoyl-CoA + HCO3- <=> ADP + Orthophosphate + (S)-Methylmalonyl-CoA (R01859, EC 6.4.1.3). Catalysed by acetyl-CoA/propionyl-CoA/long-chain acyl-CoA carboxylase, biotin carboxylase, biotin carboxyl carrier protein: TI83_08935; propionyl-CoA/long-chain acyl-CoA carboxylase carboxyl transferase subunit: TI83_08910.
* 3-Methyl-2-oxobutanoic acid + Thiamin diphosphate => 2-Methyl-1-hydroxypropyl-ThPP. 3-Methyl-2-oxobutanoic acid + Thiamin diphosphate <=> 2-Methyl-1-hydroxypropyl-ThPP + CO2 (R07599, EC 1.2.4.4). Catalysed by 2-oxoisovalerate dehydrogenase E1 component subunit alpha: TI83_01585; 2-oxoisovalerate dehydrogenase E1 component subunit beta: TI83_04745, TI83_01590.
* 2-Methyl-1-hydroxypropyl-ThPP + Enzyme N6-(lipoyl)lysine <=> [Dihydrolipoyllysine-residue (2-methylpropanoyl)transferase] S-(2-methylpropanoyl)dihydrolipoyllysine + Thiamin diphosphate (R07600, EC 1.2.4.4). Catalysed by 2-oxoisovalerate dehydrogenase E1 component subunit alpha: TI83_01585; 2-oxoisovalerate dehydrogenase E1 component subunit beta: TI83_04745, TI83_01590.
* (S)-3-Methyl-2-oxopentanoic acid + Thiamin diphosphate => 2-Methyl-1-hydroxybutyl-ThPP. (S)-3-Methyl-2-oxopentanoic acid + Thiamin diphosphate <=> 2-Methyl-1-hydroxybutyl-ThPP + CO2 (R07603, EC 1.2.4.4). Catalysed by 2-oxoisovalerate dehydrogenase E1 component subunit alpha: TI83_01585; 2-oxoisovalerate dehydrogenase E1 component subunit beta: TI83_04745, TI83_01590.
* Enzyme N6-(lipoyl)lysine + 2-Methyl-1-hydroxybutyl-ThPP => [Dihydrolipoyllysine-residue (2-methylpropanoyl)transferase] S-(2-methylbutanoyl)dihydrolipoyllysine + Thiamin diphosphate. 2-Methyl-1-hydroxybutyl-ThPP + Enzyme N6-(lipoyl)lysine <=> [Dihydrolipoyllysine-residue (2-methylpropanoyl)transferase] S-(2-methylbutanoyl)dihydrolipoyllysine + Thiamin diphosphate (R07604, EC 1.2.4.4). Catalysed by 2-oxoisovalerate dehydrogenase E1 component subunit alpha: TI83_01585; 2-oxoisovalerate dehydrogenase E1 component subunit beta: TI83_04745, TI83_01590.
* [Dihydrolipoyllysine-residue (2-methylpropanoyl)transferase] S-(2-methylbutanoyl)dihydrolipoyllysine => (S)-2-Methylbutanoyl-CoA + Enzyme N6-(dihydrolipoyl)lysine. (S)-2-Methylbutanoyl-CoA + Enzyme N6-(dihydrolipoyl)lysine <=> CoA + [Dihydrolipoyllysine-residue (2-methylpropanoyl)transferase] S-(2-methylbutanoyl)dihydrolipoyllysine (R03174, EC 2.3.1.168). Catalysed by 2-oxoisovalerate dehydrogenase E2 component (dihydrolipoyl transacylase): TI83_01595.
* 2-Methylacetoacetyl-CoA => Propanoyl-CoA + Acetyl-CoA. Propanoyl-CoA + Acetyl-CoA <=> CoA + 2-Methylacetoacetyl-CoA (R00927, EC 2.3.1.16). Catalysed by acetyl-CoA acyltransferase: TI83_06315.
* Acetyl-CoA <=> Acetoacetyl-CoA. 2 Acetyl-CoA <=> CoA + Acetoacetyl-CoA (R00238, EC 2.3.1.16). Catalysed by acetyl-CoA acyltransferase: TI83_06315.
* [Dihydrolipoyllysine-residue (2-methylpropanoyl)transferase] S-(2-methylpropanoyl)dihydrolipoyllysine => 2-Methylpropanoyl-CoA + Enzyme N6-(dihydrolipoyl)lysine. 2-Methylpropanoyl-CoA + Enzyme N6-(dihydrolipoyl)lysine <=> CoA + [Dihydrolipoyllysine-residue (2-methylpropanoyl)transferase] S-(2-methylpropanoyl)dihydrolipoyllysine (R02662, EC 2.3.1.168). Catalysed by 2-oxoisovalerate dehydrogenase E2 component (dihydrolipoyl transacylase): TI83_01595.
* L-Valine <=> 3-Methyl-2-oxobutanoic acid. L-Valine + 2-Oxoglutarate <=> 3-Methyl-2-oxobutanoic acid + L-Glutamate (R01214, EC 2.6.1.42). Catalysed by branched-chain amino acid aminotransferase: TI83_04195.
* L-Isoleucine <=> (S)-3-Methyl-2-oxopentanoic acid. L-Isoleucine + 2-Oxoglutarate <=> (S)-3-Methyl-2-oxopentanoic acid + L-Glutamate (R02199, EC 2.6.1.42). Catalysed by branched-chain amino acid aminotransferase: TI83_04195.
* L-3-Aminoisobutanoate <=> (S)-Methylmalonate semialdehyde. L-3-Aminoisobutanoate + 2-Oxoglutarate <=> (S)-Methylmalonate semialdehyde + L-Glutamate (R04188, EC 2.6.1.22). Catalysed by 4-aminobutyrate aminotransferase / (S)-3-amino-2-methylpropionate transaminase / 5-aminovalerate transaminase: TI83_07835, TI83_07845.

Name of this pathway: Valine, leucine and isoleucine degradation - Rathayibacter toxicus 70137
KEGG pathway rtx00280
Class: Metabolism > Amino acid metabolism
